input (galaxyproject/tools-iuc), a genome-scale metabolic model of an organism or community that the file does not name: subsystems with one or two reactions
The model file names no subsystems; reactions are grouped by the subsystem or pathway that their identifiers have in BiGG, VMH, KEGG or MetaCyc, so a group may be only a fragment of its pathway.

L-threonine degradation I
- Phosphate + Propionyl-CoA <-> CoA + Propionyl phosphate in the cytosol. propanoyl-CoA:phosphate propanoyltransferase (EC 2.3.1.222), encoded by sp_P0A9M8_PTA_ECOLI or sp_P77218_EUTD_ECOLI.

(S)-propane-1,2-diol degradation
- CoA + NAD + Propanal <-> Propionyl-CoA + NADH + H+ in the cytosol. propanal:NAD+ oxidoreductase (CoA-acylating) (EC 1.2.1.87), encoded by sp_P77580_ACDH_ECOLI.
- Phosphate + Propionyl-CoA <-> CoA + Propionyl phosphate in the cytosol. propanoyl-CoA:phosphate propanoyltransferase (EC 2.3.1.222), encoded by sp_P0A9M8_PTA_ECOLI or sp_P77218_EUTD_ECOLI.

ethanol degradation I
- CoA + NAD + Butanal <-> NADH + H+ + Butyryl-CoA in the cytosol. butanal:NAD+ oxidoreductase (CoA-acylating) (EC 1.2.1.57), encoded by sp_P0A9Q7_ADHE_ECOLI.

heterolactic fermentation
- CoA + NAD + Butanal <-> NADH + H+ + Butyryl-CoA in the cytosol. butanal:NAD+ oxidoreductase (CoA-acylating) (EC 1.2.1.57), encoded by sp_P0A9Q7_ADHE_ECOLI.
- NAD + 6-Phospho-D-gluconate -> NADH + CO2 + D-Ribulose5-phosphate in the cytosol. rxn11040 (EC 1.1.1.343, 1.1.1.44), no gene assigned.

acetylene degradation
- CoA + NAD + Butanal <-> NADH + H+ + Butyryl-CoA in the cytosol. butanal:NAD+ oxidoreductase (CoA-acylating) (EC 1.2.1.57), encoded by sp_P0A9Q7_ADHE_ECOLI.

2-aminoethylphosphonate degradation I
- CoA + NAD + Butanal <-> NADH + H+ + Butyryl-CoA in the cytosol. butanal:NAD+ oxidoreductase (CoA-acylating) (EC 1.2.1.57), encoded by sp_P0A9Q7_ADHE_ECOLI.

2-hydroxypenta-2,4-dienoate degradation
- CoA + NAD + Butanal <-> NADH + H+ + Butyryl-CoA in the cytosol. butanal:NAD+ oxidoreductase (CoA-acylating) (EC 1.2.1.57), encoded by sp_P0A9Q7_ADHE_ECOLI.

L-threonine degradation IV
- CoA + NAD + Butanal <-> NADH + H+ + Butyryl-CoA in the cytosol. butanal:NAD+ oxidoreductase (CoA-acylating) (EC 1.2.1.57), encoded by sp_P0A9Q7_ADHE_ECOLI.

pyruvate fermentation to ethanol I
- CoA + NAD + Butanal <-> NADH + H+ + Butyryl-CoA in the cytosol. butanal:NAD+ oxidoreductase (CoA-acylating) (EC 1.2.1.57), encoded by sp_P0A9Q7_ADHE_ECOLI.

pyruvate fermentation to butanol I
- CoA + NAD + Butanal <-> NADH + H+ + Butyryl-CoA in the cytosol. butanal:NAD+ oxidoreductase (CoA-acylating) (EC 1.2.1.57), encoded by sp_P0A9Q7_ADHE_ECOLI.
- CoA + NADP + Butanal <-> H+ + NADPH + Butyryl-CoA in the cytosol. butanal:NADP+ oxidoreductase (CoA-acylating) (EC 1.2.1.57), encoded by sp_P0A9Q7_ADHE_ECOLI.

pyruvate fermentation to ethanol III
- CoA + NAD + Butanal <-> NADH + H+ + Butyryl-CoA in the cytosol. butanal:NAD+ oxidoreductase (CoA-acylating) (EC 1.2.1.57), encoded by sp_P0A9Q7_ADHE_ECOLI.

pyruvate fermentation to butanol II (engineered)
- CoA + NAD + Butanal <-> NADH + H+ + Butyryl-CoA in the cytosol. butanal:NAD+ oxidoreductase (CoA-acylating) (EC 1.2.1.57), encoded by sp_P0A9Q7_ADHE_ECOLI.
- CoA + NADP + Butanal <-> H+ + NADPH + Butyryl-CoA in the cytosol. butanal:NADP+ oxidoreductase (CoA-acylating) (EC 1.2.1.57), encoded by sp_P0A9Q7_ADHE_ECOLI.

triethylamine degradation
- CoA + NAD + Butanal <-> NADH + H+ + Butyryl-CoA in the cytosol. butanal:NAD+ oxidoreductase (CoA-acylating) (EC 1.2.1.57), encoded by sp_P0A9Q7_ADHE_ECOLI.

2'-deoxy-alpha-D-ribose 1-phosphate degradation
- CoA + NAD + Butanal <-> NADH + H+ + Butyryl-CoA in the cytosol. butanal:NAD+ oxidoreductase (CoA-acylating) (EC 1.2.1.57), encoded by sp_P0A9Q7_ADHE_ECOLI.

2-deoxy-D-ribose degradation I
- CoA + NAD + Butanal <-> NADH + H+ + Butyryl-CoA in the cytosol. butanal:NAD+ oxidoreductase (CoA-acylating) (EC 1.2.1.57), encoded by sp_P0A9Q7_ADHE_ECOLI.

sulfoacetaldehyde degradation IV
- CoA + NAD + Butanal <-> NADH + H+ + Butyryl-CoA in the cytosol. butanal:NAD+ oxidoreductase (CoA-acylating) (EC 1.2.1.57), encoded by sp_P0A9Q7_ADHE_ECOLI.

ethanolamine utilization
- CoA + NAD + Butanal <-> NADH + H+ + Butyryl-CoA in the cytosol. butanal:NAD+ oxidoreductase (CoA-acylating) (EC 1.2.1.57), encoded by sp_P0A9Q7_ADHE_ECOLI.

4-aminobenzoate biosynthesis
- L-Glutamine + Chorismate <-> L-Glutamate + ADC in the cytosol. chorismate:L-glutamine aminotransferase (EC 2.6.1.85), encoded by sp_P05041_PABB_ECOLI.
- ADC -> H+ + Pyruvate + ABEE in the cytosol. 4-amino-4-deoxychorismate pyruvate-lyase (EC 4.1.3.38), encoded by sp_P05041_PABB_ECOLI.

chloramphenicol biosynthesis
- L-Glutamine + Chorismate <-> L-Glutamate + ADC in the cytosol. chorismate:L-glutamine aminotransferase (EC 2.6.1.85), encoded by sp_P05041_PABB_ECOLI.

4-aminobenzoate biosynthesis II
- ADC -> H+ + Pyruvate + ABEE in the cytosol. 4-amino-4-deoxychorismate pyruvate-lyase (EC 4.1.3.38), encoded by sp_P05041_PABB_ECOLI.

PI-ABC-TRANS
- H2O [cytosol] + ATP [cytosol] + Phosphate [extracellular space] -> 2 Phosphate [cytosol] + H+ [cytosol] + ADP [cytosol]. phosphate-transporting ATPase (EC 3.6.3.27, 3.A.1.7.-, 7.3.2.1), encoded by sp_P0A9B2_G3P1_ECOLI.

arsenate detoxification I
- H2O [cytosol] + ATP [cytosol] + Phosphate [extracellular space] -> 2 Phosphate [cytosol] + H+ [cytosol] + ADP [cytosol]. phosphate-transporting ATPase (EC 3.6.3.27, 3.A.1.7.-, 7.3.2.1), encoded by sp_P0A9B2_G3P1_ECOLI.

ATP-driven transport
- H2O [cytosol] + ATP [cytosol] + L-Lysine [extracellular space] -> Phosphate [cytosol] + H+ [cytosol] + ADP [cytosol] + L-Lysine [cytosol]. ATP phosphohydrolase (polar-amino-acid-importing) (EC 3.6.3.21), encoded by sp_P10346_GLNQ_ECOLI.
- H2O [cytosol] + ATP [cytosol] + L-Arginine [extracellular space] -> Phosphate [cytosol] + H+ [cytosol] + ADP [cytosol] + L-Arginine [cytosol]. ATP phosphohydrolase (polar-amino-acid-importing) (EC 3.6.3.21, 3.A.1.3.-), encoded by sp_P10346_GLNQ_ECOLI.

ORN transport
- H2O [cytosol] + ATP [cytosol] + Ornithine [extracellular space] -> Phosphate [cytosol] + H+ [cytosol] + ADP [cytosol] + Ornithine [cytosol]. ornithine transport via ABC system (EC 3.6.3.21), encoded by sp_P10346_GLNQ_ECOLI.

Transport, Inner Membrane
- H+ [extracellular space] + Acetate [extracellular space] <-> H+ [cytosol] + Acetate [cytosol]. acetate reversible transport via proton symport (EC 2.A.1.13.-), encoded by sp_P0A830_DCTA_ECOLI or sp_P0AEX3_KGTP_ECOLI or sp_P21345_GLTP_ECOLI.
- H2O [cytosol] + ATP [cytosol] + L-Cysteine [cytosol] -> Phosphate [cytosol] + H+ [cytosol] + ADP [cytosol] + L-Cysteine [extracellular space]. L-cysteine export via ABC system (cytoplasm to periplasm), encoded by sp_P10346_GLNQ_ECOLI.

Transport, Nuclear
- 2 H+ [extracellular space] + 2-Oxoglutarate [extracellular space] <-> 2 H+ [cytosol] + 2-Oxoglutarate [cytosol]. Transport of a-ketoglutarate, extracellular (EC 2.A.1.6.-), encoded by sp_P0AEX3_KGTP_ECOLI.

Fe(II) oxidation
- NADH + H+ + Q -> NAD + QH2 in the cytosol. NADH:ubiquinone oxidoreductase (EC 1.6.5.9), encoded by (sp_P0AFC3_NUOA_ECOLI or sp_P0AFD6_NUOI_ECOLI) and sp_P0AFC7_NUOB_ECOLI and sp_P0AFD1_NUOE_ECOLI and sp_P0AFD4_NUOH_ECOLI and sp_P0AFE0_NUOJ_ECOLI and sp_P0AFE8_NUOM_ECOLI and sp_P31979_NUOF_ECOLI and sp_P33599_NUOCD_ECOLI and sp_P33602_NUOG_ECOLI and sp_P33607_NUOL_ECOLI.

NADH to cytochrome bd oxidase electron transfer I
- NADH + H+ + Q -> NAD + QH2 in the cytosol. NADH:ubiquinone oxidoreductase (EC 1.6.5.9), encoded by (sp_P0AFC3_NUOA_ECOLI or sp_P0AFD6_NUOI_ECOLI) and sp_P0AFC7_NUOB_ECOLI and sp_P0AFD1_NUOE_ECOLI and sp_P0AFD4_NUOH_ECOLI and sp_P0AFE0_NUOJ_ECOLI and sp_P0AFE8_NUOM_ECOLI and sp_P31979_NUOF_ECOLI and sp_P33599_NUOCD_ECOLI and sp_P33602_NUOG_ECOLI and sp_P33607_NUOL_ECOLI.
- 4 H+ [cytosol] + 2 Ubiquinol-8 [cytosol] + O2 [cytosol] -> 2 H2O [cytosol] + 4 H+ [extracellular space] + 2 Ubiquinone-8 [cytosol]. ubiquinol oxidase (EC 7.1.1.7), encoded by (sp_P0ABJ9_CYDA_ECOLI or sp_P26459_APPC_ECOLI) and (sp_P0ABK2_CYDB_ECOLI or sp_P26458_APPB_ECOLI).

NADH to cytochrome bo oxidase electron transfer I
- NADH + H+ + Q -> NAD + QH2 in the cytosol. NADH:ubiquinone oxidoreductase (EC 1.6.5.9), encoded by (sp_P0AFC3_NUOA_ECOLI or sp_P0AFD6_NUOI_ECOLI) and sp_P0AFC7_NUOB_ECOLI and sp_P0AFD1_NUOE_ECOLI and sp_P0AFD4_NUOH_ECOLI and sp_P0AFE0_NUOJ_ECOLI and sp_P0AFE8_NUOM_ECOLI and sp_P31979_NUOF_ECOLI and sp_P33599_NUOCD_ECOLI and sp_P33602_NUOG_ECOLI and sp_P33607_NUOL_ECOLI.
- 5 H+ [cytosol] + 2 Ubiquinol-8 [cytosol] + O2 [cytosol] -> 2 H2O [cytosol] + 5 H+ [extracellular space] + 2 Ubiquinone-8 [cytosol]. ubiquinol oxidase (H+-transporting) (EC 7.1.1.3), encoded by (sp_P0ABJ9_CYDA_ECOLI or sp_P26459_APPC_ECOLI) and (sp_P0ABK2_CYDB_ECOLI or sp_P26458_APPB_ECOLI).

nitrate reduction VIIIb (dissimilatory)
- NADH + H+ + Q -> NAD + QH2 in the cytosol. NADH:ubiquinone oxidoreductase (EC 1.6.5.9), encoded by (sp_P0AFC3_NUOA_ECOLI or sp_P0AFD6_NUOI_ECOLI) and sp_P0AFC7_NUOB_ECOLI and sp_P0AFD1_NUOE_ECOLI and sp_P0AFD4_NUOH_ECOLI and sp_P0AFE0_NUOJ_ECOLI and sp_P0AFE8_NUOM_ECOLI and sp_P31979_NUOF_ECOLI and sp_P33599_NUOCD_ECOLI and sp_P33602_NUOG_ECOLI and sp_P33607_NUOL_ECOLI.
- NADH + H+ + Ubiquinone-8 -> NAD + Ubiquinol-8 in the cytosol. DPNH-coenzyme Q reductase (EC 1.6.5.9), encoded by (sp_P0AFC3_NUOA_ECOLI or sp_P0AFD6_NUOI_ECOLI) and sp_P0AFC7_NUOB_ECOLI and sp_P0AFD1_NUOE_ECOLI and sp_P0AFD4_NUOH_ECOLI and sp_P0AFE0_NUOJ_ECOLI and sp_P0AFE8_NUOM_ECOLI and sp_P31979_NUOF_ECOLI and sp_P33599_NUOCD_ECOLI and sp_P33602_NUOG_ECOLI and sp_P33607_NUOL_ECOLI.

androstenedione degradation
- CoA + NAD + Propanal <-> Propionyl-CoA + NADH + H+ in the cytosol. propanal:NAD+ oxidoreductase (CoA-acylating) (EC 1.2.1.87), encoded by sp_P77580_ACDH_ECOLI.

1,2-propanediol biosynthesis from lactate (engineered)
- CoA + NAD + Propanal <-> Propionyl-CoA + NADH + H+ in the cytosol. propanal:NAD+ oxidoreductase (CoA-acylating) (EC 1.2.1.87), encoded by sp_P77580_ACDH_ECOLI.

pyruvate to cytochrome bd oxidase electron transfer
- 4 H+ [cytosol] + 2 Ubiquinol-8 [cytosol] + O2 [cytosol] -> 2 H2O [cytosol] + 4 H+ [extracellular space] + 2 Ubiquinone-8 [cytosol]. ubiquinol oxidase (EC 7.1.1.7), encoded by (sp_P0ABJ9_CYDA_ECOLI or sp_P26459_APPC_ECOLI) and (sp_P0ABK2_CYDB_ECOLI or sp_P26458_APPB_ECOLI).

choline degradation III
- Choline -> Acetaldehyde + (CH3)3N in the cytosol. choline trimethylamine-lyase (acetaldehyde-forming) (EC 4.3.99.4), encoded by sp_P32674_GRE1_ECOLI.

pyruvate to cytochrome bo oxidase electron transfer
- 5 H+ [cytosol] + 2 Ubiquinol-8 [cytosol] + O2 [cytosol] -> 2 H2O [cytosol] + 5 H+ [extracellular space] + 2 Ubiquinone-8 [cytosol]. ubiquinol oxidase (H+-transporting) (EC 7.1.1.3), encoded by (sp_P0ABJ9_CYDA_ECOLI or sp_P26459_APPC_ECOLI) and (sp_P0ABK2_CYDB_ECOLI or sp_P26458_APPB_ECOLI).

proline to cytochrome bo oxidase electron transfer
- 5 H+ [cytosol] + 2 Ubiquinol-8 [cytosol] + O2 [cytosol] -> 2 H2O [cytosol] + 5 H+ [extracellular space] + 2 Ubiquinone-8 [cytosol]. ubiquinol oxidase (H+-transporting) (EC 7.1.1.3), encoded by (sp_P0ABJ9_CYDA_ECOLI or sp_P26459_APPC_ECOLI) and (sp_P0ABK2_CYDB_ECOLI or sp_P26458_APPB_ECOLI).

glycerol-3-phosphate to cytochrome bo oxidase electron transfer
- 5 H+ [cytosol] + 2 Ubiquinol-8 [cytosol] + O2 [cytosol] -> 2 H2O [cytosol] + 5 H+ [extracellular space] + 2 Ubiquinone-8 [cytosol]. ubiquinol oxidase (H+-transporting) (EC 7.1.1.3), encoded by (sp_P0ABJ9_CYDA_ECOLI or sp_P26459_APPC_ECOLI) and (sp_P0ABK2_CYDB_ECOLI or sp_P26458_APPB_ECOLI).

D-lactate to cytochrome bo oxidase electron transfer
- 5 H+ [cytosol] + 2 Ubiquinol-8 [cytosol] + O2 [cytosol] -> 2 H2O [cytosol] + 5 H+ [extracellular space] + 2 Ubiquinone-8 [cytosol]. ubiquinol oxidase (H+-transporting) (EC 7.1.1.3), encoded by (sp_P0ABJ9_CYDA_ECOLI or sp_P26459_APPC_ECOLI) and (sp_P0ABK2_CYDB_ECOLI or sp_P26458_APPB_ECOLI).

Riboflavin metabolism
- ATP + Riboflavin -> H+ + ADP + FMN in the cytosol. ATP:riboflavin 5'-phosphotransferase (EC 2.7.1.26), no gene assigned.
- ATP + FMN <-> PPi + FAD in the cytosol. ATP:FMN adenylyltransferase (EC 2.7.7.2), no gene assigned.

Cysteine and methionine metabolism
- H2O + ATP + L-Methionine -> Phosphate + H+ + PPi + S-Adenosyl-L-methionine in the cytosol. ATP:L-methionine S-adenosyltransferase (EC 2.5.1.6), no gene assigned.
- H2O + L-Methionine -> NH3 + MTTL + 2-Oxobutyrate in the cytosol. L-methionine methanethiol-lyase (deaminating;2-oxobutanoate-forming) (EC 4.4.1.11), no gene assigned.

Cysteine Metabolism
- H2O + Adenosine 3-5-bisphosphate -> Phosphate + AMP in the cytosol. Adenosine 3',5'-bisphosphate 3'-phosphohydrolase (EC 3.1.3.7), no gene assigned.

Pentose and glucuronate interconversions
- UTP + Glucose-1-phosphate <-> PPi + UDP-glucose in the cytosol. UTP:alpha-D-glucose-1-phosphate uridylyltransferase (EC 2.7.7.9), no gene assigned.

Carbohydrates and related molecules
- NAD + D-Glucose <-> NADH + H+ + Gluconolactone in the cytosol. D-Glucose:NAD+ 1-oxidoreductase (EC 1.1.1.118, 1.1.1.121), no gene assigned.

Taurine and hypotaurine metabolism
- ATP + Acetate <-> ADP + Acetylphosphate in the cytosol. ATP:acetate phosphotransferase (EC 2.7.2.1, 2.7.2.15), no gene assigned.

Citrate cycle (TCA cycle)
- CoA + ATP + Succinate <-> Phosphate + ADP + Succinyl-CoA in the cytosol. Succinate:CoA ligase (ADP-forming) (EC 6.2.1.5), no gene assigned.
- L-Malate <-> H2O + Fumarate in the cytosol. (S)-malate hydro-lyase (fumarate-forming) (EC 4.2.1.2), no gene assigned.

superpathway of chorismate metabolism
- H2O + GTP -> 2 H+ + Formate + 7,8-Dihydroneopterin 3'-triphosphate in the cytosol. GTP 7,8-8,9-dihydrolase (EC 3.5.4.16), no gene assigned.
- 1-4-Dihydroxy-2-naphthoate + Farnesylfarnesylgeraniol -> 2-Demethylmenaquinol 8 + CO2 + PPi in the cytosol. 1,4-dihydroxy-2-naphthoate octaprenyltransferase (EC 2.5.1.74), no gene assigned.

Glutathione metabolism
- L-Glutamate + ATP + L-Cysteine -> Phosphate + H+ + ADP + gamma-Glutamylcysteine in the cytosol. L-Glutamate:L-cysteine gamma-ligase (ADP-forming) (EC 6.3.2.2), no gene assigned.
- ATP + Glycine + gamma-Glutamylcysteine -> Phosphate + H+ + ADP + GSH in the cytosol. gamma-L-Glutamyl-L-cysteine:glycine ligase (ADP-forming) (EC 6.3.2.3), no gene assigned.

Nucleotide Salvage Pathway
- H+ + Phosphoenolpyruvate + CDP -> Pyruvate + CTP in the cytosol. CTP:pyruvate 2-O-phosphotransferase (EC 2.7.1.40), no gene assigned.
- H+ + Phosphoenolpyruvate + UDP -> Pyruvate + UTP in the cytosol. UTP:pyruvate 2-O-phosphotransferase (EC 2.7.1.40), no gene assigned.

Thiamine metabolism
- ATP + Thiamin -> H+ + TPP + AMP in the cytosol. ATP:thiamine diphosphotransferase (EC 2.7.6.2), no gene assigned.

Carbon fixation in photosynthetic organisms
- Phosphate + D-fructose-6-phosphate -> H2O + Acetylphosphate + D-Erythrose4-phosphate in the cytosol. D-fructose-6-phosphate D-erythrose-4-phosphate-lyase (adding phosphate; acetyl-phosphate-forming) (EC 4.1.2.22), no gene assigned.
- ATP + D-Ribulose5-phosphate -> H+ + ADP + D-Ribulose 1,5-bisphosphate in the cytosol. ATP:D-ribulose-5-phosphate 1-phosphotransferase (EC 2.7.1.19), no gene assigned.

Glycerophospholipid metabolism
- H+ + NADPH + Glycerone-phosphate -> NADP + Glycerol-3-phosphate in the cytosol. sn-Glycerol-3-phosphate:NADP+ 2-oxidoreductase (EC 1.1.1.94), no gene assigned.

beta-Alanine metabolism
- L-Alanine + 3-Oxopropanoate <-> Pyruvate + beta-Alanine in the cytosol. L-Alanine:3-oxopropanoate aminotransferase (EC 2.6.1.18), no gene assigned.
- 3-Hydroxypropanoyl-CoA <-> H2O + Acrylyl-CoA in the cytosol. 3-Hydroxypropionyl-CoA hydro-lyase (EC 4.2.1.116, 4.2.1.17), no gene assigned.

Glycolysis / Gluconeogenesis
- Glucose-1-phosphate <-> D-glucose-6-phosphate in the cytosol. alpha-D-Glucose 1-phosphate 1,6-phosphomutase (EC 5.4.2.2, 5.4.2.5), no gene assigned.

Phenylalanine, tyrosine and tryptophan biosynthesis
- L-Glutamine + Chorismate -> H+ + L-Glutamate + Pyruvate + Anthranilate in the cytosol. Chorismate pyruvate-lyase (amino-accepting) (EC 4.1.3.27), no gene assigned.

Valine, leucine and isoleucine degradation
- NAD + H2O + L-Leucine <-> NADH + H+ + NH3 + 4MOP in the cytosol. L-leucine:NAD+ oxidoreductase(deaminating) (EC 1.4.1.9), no gene assigned.
- L-Valine + 2-Oxoglutarate <-> L-Glutamate + 3-Methyl-2-oxobutanoate in the cytosol. L-Valine:2-oxoglutarate aminotransferase (EC 2.6.1.42, 2.6.1.6), no gene assigned.

Central Metabolism
- Isobutyryl-CoA <-> Butyryl-CoA in the cytosol. 2-Methylpropanoyl-CoA CoA-carbonylmutase (EC 5.4.99.13), no gene assigned.

L-valine degradation I
- CoA + NAD + 3-Methyl-2-oxobutanoate -> NADH + CO2 + Isobutyryl-CoA in the cytosol. 3-methyl-2-oxobutanoate:NAD+ oxidoreductase (CoA-mehtylpropanoylating) (EC 1.2.1.25), no gene assigned.

One carbon pool by folate
- NAD + 5-10-Methylenetetrahydrofolate <-> NADH + 5-10-Methenyltetrahydrofolate in the cytosol. 5,10-methylenetetrahydrofolate:NAD+ oxidoreductase (EC 1.5.1.15), no gene assigned.
- H2O + 5-10-Methenyltetrahydrofolate <-> H+ + 10-Formyltetrahydrofolate in the cytosol. 5,10-Methenyltetrahydrofolate 5-hydrolase(decyclizing) (EC 3.5.4.9), no gene assigned.

superpathway of (Kdo)2-lipid A biosynthesis
- D-Arabinose5-phosphate <-> D-Ribulose5-phosphate in the cytosol. D-arabinose-5-phosphate aldose-ketose-isomerase (EC 5.3.1.13), no gene assigned.

L-leucine degradation I
- CoA + NAD + 4MOP -> NADH + CO2 + Isovaleryl-CoA in the cytosol. 4-methyl-2-oxopentanoate:NAD+ oxidoreductase (CoA-mehtylpropanoylating) (EC 1.2.1.25), no gene assigned.

Sulfur metabolism
- H2O + O2 + MTTL -> H+ + Formaldehyde + H2O2 + H2S in the cytosol. Methanethiol:oxygen oxidoreductase (EC 1.8.3.4), no gene assigned.

Synthesis and degradation of ketone bodies
- H2O + Acetyl-CoA + Acetoacetyl-CoA -> CoA + H+ + HMG-CoA in the cytosol. acetyl-CoA:acetoacetyl-CoA C-acetyltransferase (thioester-hydrolysing, carboxymethyl-forming) (EC 2.3.3.10, 4.1.3.5), no gene assigned.

L-lysine biosynthesis I
- Pyruvate + L-Aspartate4-semialdehyde -> H+ + H2O + (2S,4S)-4-Hydroxy-2,3,4,5-tetrahydrodipicolinate in the cytosol. L-Aspartate-4-semialdehyde hydro-lyase (adding pyruvate and cyclizing) (EC 4.2.1.52), no gene assigned.

Streptomycin biosynthesis
- TTP + Glucose-1-phosphate <-> PPi + dTDPglucose in the cytosol. dTTP:alpha-D-glucose-1-phosphate thymidylyltransferase (EC 2.7.7.24), no gene assigned.
- dTDPglucose -> H2O + dTDP-4-oxo-6-deoxy-D-glucose in the cytosol. dTDPglucose 4,6-hydro-lyase (EC 4.2.1.46), no gene assigned.

Lysine degradation
- NADP + H2O + 2-Aminoadipate 6-semialdehyde <-> 2 H+ + NADPH + L-2-Aminoadipate in the cytosol. L-2-Aminoadipate-6-semialdehyde:NADP+ 6-oxidoreductase (EC 1.2.1.31), no gene assigned.

L-isoleucine degradation I
- CoA + NAD + 3MOP -> NADH + CO2 + 2-Methylbutyryl-CoA in the cytosol. (S)-3-methyl-2-oxopentanoate:NAD+ 2-oxidoreductase (CoA-methylbutanoylating) (EC 1.2.1.-, 1.2.1.25), no gene assigned.

Fatty Acid Degradation
- H+ + FAD + Octanoyl-CoA <-> FADH2 + (2E)-Octenoyl-CoA in the cytosol. Octanoyl-CoA:oxygen 2-oxidoreductase (EC 1.3.3.6, 1.3.99.-, 1.3.99.13), no gene assigned.
- H+ + FAD + Hexanoyl-CoA <-> FADH2 + (2E)-Hexenoyl-CoA in the cytosol. Hexanoyl-CoA:(acceptor) 2,3-oxidoreductase (EC 1.3.3.6, 1.3.8.1, 1.3.99.-), no gene assigned.

Cofactor and Prosthetic Group Biosynthesis
- Succinylbenzoyl-CoA -> CoA + 1-4-Dihydroxy-2-naphthoate in the cytosol. O-Succinylbenzoyl-CoA 1,4-dihydroxy-2-naphthoate-lyase (EC 4.1.3.36), no gene assigned.

glycine betaine biosynthesis IV (from glycine)
- H+ + S-Adenosyl-homocysteine + BET -> S-Adenosyl-L-methionine + Dimethylglycine in the cytosol. S-adenosyl-L-methionine:N,N-dimethylglycine N-methyltransferase (EC 2.1.1.-, 2.1.1.157, 2.1.1.161), no gene assigned.

Vitamin B6 metabolism
- L-Glutamine + Glyceraldehyde3-phosphate + D-Ribulose5-phosphate -> Phosphate + H+ + 3 H2O + L-Glutamate + Pyridoxal phosphate in the cytosol. Pyridoxal 5-phosphate synthase, no gene assigned.

Transport, mitochondria
- Na+ [extracellular space] + L-Proline [extracellular space] <-> Na+ [cytosol] + L-Proline [cytosol]. Na+/Proline-L symporter, no gene assigned.
- Na+ [extracellular space] + L-Alanine [extracellular space] <-> Na+ [cytosol] + L-Alanine [cytosol]. Alanine-Sodium symporter, no gene assigned.

superpathway of cytosolic glycolysis (plants), pyruvate dehydrogenase and TCA cycle
- CoA + NAD + 2-Oxoglutarate -> NADH + CO2 + Succinyl-CoA in the cytosol. 2-Oxoglutarate dehydrogenase complex (EC 1.2.1.M9, 1.2.4.2, 1.8.1.4), no gene assigned.

Lipid A-core biosynthesis (E. coli K-12)
- ADP-L-glycero-D-manno-heptose + kdo2-lipid a -> ADP + heptosyl-kdo2-lipidA in the cytosol. heptosyltransferase I (LPS core synthesis) (EC 2.4.-.-), no gene assigned.
- ADP-L-glycero-D-manno-heptose + heptosyl-kdo2-lipidA <-> ADP + heptosyl-heptosyl-kdo2-lipidA in the cytosol. heptosyltransferase II (LPS core synthesis) (EC 2.-.-.-), no gene assigned.

superpathway of phospholipid biosynthesis I (bacteria)
- Glycerol-3-phosphate + strcoa -> CoA + 1-octadecanoyl-sn-glycerol 3-phosphate in the cytosol. acyl-CoA:sn-glycerol-3-phosphate 1-O-acyltransferase (EC 2.3.1.15), no gene assigned.

nucleoside and nucleotide degradation (archaea)
- Ribose 1,5-bisphosphate <-> 2 H+ + D-Ribulose 1,5-bisphosphate in the cytosol. ribose 1,5-bisphosphate isomerase (EC 5.3.1.29), no gene assigned.

2-oxobutanoate degradation I
- CoA + NAD + 2-Oxobutyrate -> Propionyl-CoA + NADH + CO2 in the cytosol. 2-Oxobutanoate dehydrogenase, cytosolic (EC 1.2.1.M8), no gene assigned.

Tropane, piperidine and pyridine alkaloid biosynthesis
- NAD + H2O + L-Lysine <-> NADH + H+ + NH3 + 2-Aminoadipate 6-semialdehyde in the cytosol. L-Lysine:NAD+ 6-oxidoreductase (deaminating) (EC 1.4.1.18), no gene assigned.

Polyketide sugar unit biosynthesis
- NADP + dTDP-rhamnose <-> H+ + NADPH + dTDP-4-oxo-6-deoxy-D-glucose in the cytosol. dTDP-6-deoxy-L-mannose:NADP+ 4-oxidoreductase (3,5-epimerizing) (EC 1.1.1.-), no gene assigned.

Alternate Carbon Metabolism
- H2O + Glycerone-phosphate -> Phosphate + Glycerone in the cytosol. Glycerone phosphate phosphohydrolase (alkaline optimum) (EC 3.1.3.2, 3.1.3.1), no gene assigned.

formaldehyde assimilation I (serine pathway)
- Tetrahydrofolate + Formaldehyde -> H2O + 5-10-Methylenetetrahydrofolate in the cytosol. formaldehyde thf binding, no gene assigned.

glycerol degradation I
- Glycerol [cytosol] <-> Glycerol [extracellular space]. glycerol transport in/out via diffusion reversible, no gene assigned.